28091.9 (emmamglass/ProbioticsAndWomensHealth): Arginine and proline metabolism
Organism: Neisseria weaveri
28 reactions and 28 genes.
The model file names no subsystems; reactions are grouped by the subsystem or pathway that their identifiers have in BiGG, VMH, KEGG or MetaCyc, so a group may be only a fragment of its pathway.
The model names genes by KEGG entries, such as ret:RHE_PC00188. These are probably homologs, not this organism's own genes.

1. Urea-1-carboxylate amidohydrolase, EC 3.5.1.54
   Allophanate + H2O + 3 H+ -> 2 CO2 + 2 NH3  (cytosol)
   Genes: ret:RHE_PC00188 or ndp:E2C04_14660 or acb:A1S_1269

2. 4-Guanidinobutanamide amidohydrolase, EC 3.5.1.4
   4-Guanidinobutanamide + H2O -> 4-Guanidinobutanoate + NH3  (cytosol)
   Genes: nci:NCTC10296_00205 or lagg:B0E33_10030 or vei:Veis_0353

3. 1-pyrroline-5-carboxylate reductase, EC 1.5.1.2
   L-Proline + NADP <-> 1-Pyrroline-5-carboxylate + NADPH + 2 H+  (cytosol)
   Genes: aka:TKWG_11425 or nwe:SAMEA3174300_1956

4. 1-pyrroline-5-carboxylate reductase, EC 1.5.1.2
   NAD + L-Proline <-> NADH + 2 H+ + 1-Pyrroline-5-carboxylate  (cytosol)
   Genes: aka:TKWG_11425 or nwe:SAMEA3174300_1956

5. HPROa, EC 1.5.1.2
   trans-4-Hydroxy-L-proline + NAD <-> 3-Hydroxy-L-1-pyrroline-5-carboxylate + NADH + 2 H+  (cytosol)
   Genes: aka:TKWG_11425 or nwe:SAMEA3174300_1956

6. L-hydroxyproline dehydrogenase (NADP), EC 1.5.1.2
   NADP + trans-4-Hydroxy-L-proline <-> NADPH + 2 H+ + 3-Hydroxy-L-1-pyrroline-5-carboxylate  (cytosol)
   Genes: aka:TKWG_11425 or nwe:SAMEA3174300_1956

7. L-erythro-4-Hydroxyglutamate:2-oxoglutarate aminotransferase, EC 2.6.1.1, 2.6.1.23
   (2S,4R)-2-amino-4-hydroxypentanedioate + 2-Oxoglutarate <-> (2R)-2-hydroxy-4-oxopentanedioate + L-Glutamate  (cytosol)
   Genes: nwe:SAMEA3174300_0437 or pmut:DPM13_18890

8. Amino-Acid N-Acetyltransferase, EC 2.3.1.1
   Acetyl-CoA + L-Glutamate -> CoA + N-Acetyl-L-glutamate + H+  (cytosol)
   Genes: dsa:Desal_3659 or nwe:SAMEA3174300_2032 or nwe:SAMEA3174300_1555

9. ACETYLGLUTKIN-RXN, EC 2.7.2.8
   ATP + N-Acetyl-L-glutamate <-> ADP + n-acetylglutamyl-phosphate  (cytosol)
   Genes: nwe:SAMEA3174300_0630

10. N-Acetyl-G-Glutamyl-Phosphate Reductase, Irreversible, Mitochondrial, EC 1.2.1.38
   n-acetylglutamyl-phosphate + NADPH + H+ <-> 2-Acetamido-5-oxopentanoate + NADP + Phosphate  (cytosol)
   Genes: nwe:SAMEA3174300_0228

11. 2-N-acetyl-L-ornithine:2-oxoglutarate 5-aminotransferase, EC 2.6.1.11
   2-Oxoglutarate + N-Acetylornithine <-> L-Glutamate + 2-Acetamido-5-oxopentanoate  (cytosol)
   Genes: nwe:SAMEA3174300_0761

12. L-Glutamate 5-semialdehyde:NAD+ oxidoreductase, EC 1.2.1.88, 1.5.1.12
   H2O + NAD + L-Glutamate5-semialdehyde <-> NADH + L-Glutamate + 2 H+  (cytosol)
   Genes: nwe:SAMEA3174300_0631

13. 2-N-acetyl-L-ornithine:L-glutamate N-acetyltransferase, EC 2.3.1.35
   L-Glutamate + N-Acetylornithine <-> Ornithine + N-Acetyl-L-glutamate  (cytosol)
   Genes: nwe:SAMEA3174300_1555

14. Carbamoyl-phosphate:L-ornithine carbamoyltransferase, EC 2.1.3.3
   Ornithine + Carbamoylphosphate -> Phosphate + H+ + Citrulline  (cytosol)
   Genes: nwe:SAMEA3174300_1372

15. N-acetyl-L-citrulline amidohydrolase, EC 3.5.1.16
   N-Acetyl-L-citrulline + H2O <-> Acetate + Citrulline  (cytosol)
   Genes: nwe:SAMEA3174300_1639

16. 2-N-acetyl-L-ornithine amidohydrolase, EC 3.5.1.14, 3.5.1.16
   N-Acetylornithine + H2O <-> Acetate + Ornithine  (cytosol)
   Genes: nwe:SAMEA3174300_1639

17. Ornithine Decarboxylase, EC 4.1.1.17
   Ornithine + H+ -> CO2 + Putrescine  (cytosol)
   Genes: nsh:GXM_10276

18. ATP-L-glutamate 5-phosphotransferase, EC 2.7.2.11
   ATP + L-Glutamate <-> ADP + L-Glutamyl 5-phosphate  (cytosol)
   Genes: nwe:SAMEA3174300_1868

19. Glutamate-5-Semialdehyde Dehydrogenase, Glyoxysome, EC 1.2.1.41
   L-Glutamyl 5-phosphate + NADPH + H+ -> L-Glutamate5-semialdehyde + NADP + Phosphate  (cytosol)
   Genes: nwe:SAMEA3174300_0202

20. Spermidine Dehydrogenase, EC 1.5.3.14, 1.5.99.6
   Spermidine + H2O + O2 -> 4-Aminobutanal + 1,3-Propanediamine + H2O2  (cytosol)
   Genes: nwe:SAMEA3174300_1695

21. 4-Aminobutyraldehyde:NAD+ oxidoreductase, EC 1.2.1.3
   H2O + NADP + 4-Aminobutanal <-> GABA + NADPH + 2 H+  (cytosol)
   Genes: nwe:SAMEA3174300_1081

22. 1-pyrroline dehydrogenase, EC 1.2.1.-, 1.2.1.19, 1.2.1.3
   H2O + NAD + 4-Aminobutanal <-> NADH + 2 H+ + GABA  (cytosol)
   Genes: nwe:SAMEA3174300_1081

23. ARGDC, EC 4.1.1.19
   L-Arginine + H+ <-> CO2 + Agmatine  (cytosol)
   Genes: nwe:SAMEA3174300_1775

24. Agmatinase, EC 3.5.3.11
   Agmatine + H2O -> Urea + Putrescine  (cytosol)
   Genes: nwe:SAMEA3174300_0754

25. rxn05124, EC 1.4.3.-, 1.4.3.M3
   gamma-L-Glutamylputrescine + H2O + O2 -> gamma-glutamyl-gamma-butyraldehyde + NH3 + H2O2  (cytosol)
   Genes: bac:BamMC406_5161

26. L-erythro-4-Hydroxyglutamate:NAD+ oxidoreductase, EC 1.5.1.12, 1.5.99.8
   4-Hydroxy-L-glutamate + NADH + 2 H+ <-> L-4-Hydroxyglutamatesemialdehyde + H2O + NAD  (cytosol)
   Genes: nwe:SAMEA3174300_0631

27. N4-Acetylaminobutanal:NAD+ oxidoreductase, EC 1.2.1.3
   N4-Acetylaminobutanal + H2O + NAD <-> 4-Acetamidobutanoate + NADH + 2 H+  (cytosol)
   Genes: nwe:SAMEA3174300_1081

28. Creatinine iminohydrolase, EC 3.5.4.1, 3.5.4.21
   Creatinine + H2O + H+ <-> N-Methylhydantoin + NH3  (cytosol)
   Genes: nma:NMA1129

Genes: ret:RHE_PC00188, ndp:E2C04_14660, acb:A1S_1269, nci:NCTC10296_00205, lagg:B0E33_10030, vei:Veis_0353, dsa:Desal_3659, nwe:SAMEA3174300_2032, nwe:SAMEA3174300_1555, aka:TKWG_11425, nwe:SAMEA3174300_1956, nwe:SAMEA3174300_0202, nwe:SAMEA3174300_0754, nwe:SAMEA3174300_0228, nwe:SAMEA3174300_1372, nsh:GXM_10276, nwe:SAMEA3174300_0437, pmut:DPM13_18890, nwe:SAMEA3174300_0630, nwe:SAMEA3174300_1639, nwe:SAMEA3174300_1695, nwe:SAMEA3174300_1775, bac:BamMC406_5161, nwe:SAMEA3174300_0631, nwe:SAMEA3174300_1081, nma:NMA1129, nwe:SAMEA3174300_0761, nwe:SAMEA3174300_1868